Polyketide sugar unit biosynthesis in Rhodopseudomonas palustris (strain TIE-1)
Subsystem of Path2Models BMID000000140819, a genome-scale metabolic model of Rhodopseudomonas palustris (strain TIE-1). It holds 4 reactions and 12 genes.
The model assigns no subsystems; reactions are grouped by the KEGG pathway of their KEGG reaction, so a group may be only a fragment of its pathway. Arrows are two-way because the pipeline did not curate directions.

1. dTDP-6-deoxy-L-talose:NADP+ 4-oxidoreductase (MNXR19172_i), EC 1.1.1.133, 1.1.1.134
   H(+) + dTDP-4-dehydro-6-deoxy-L-mannose(2-) + NADPH ⇌ NADP(+) + dTDP-6-deoxy-beta-L-mannose  (intracellular)
   Genes: Rpal_0122 or Rpal_4585 or MetaCyc_GHPC_4628_MONOMER or MetaCyc_GHPC_124_MONOMER
   KEGG R02776, R02777

2. dTDP-4-dehydro-6-deoxy-D-glucose 3,5-epimerase (MNXR20325_i), EC 5.1.3.13
   dTDP-4-dehydro-6-deoxy-L-mannose(2-) ⇌ dTDP-4-dehydro-6-deoxy-alpha-D-glucose  (intracellular)
   Genes: Rpal_0121 or MetaCyc_GHPC_123_MONOMER
   KEGG R06514

3. dTDPglucose 4,6-hydro-lyase (MNXR5009_i), EC 4.2.1.46
   H2O + dTDP-4-dehydro-6-deoxy-alpha-D-glucose ⇌ dTDP-alpha-D-glucose  (intracellular)
   Genes: Rpal_0120 or Rpal_0168 or Rpal_4448 or MetaCyc_GHPC_122_MONOMER
   KEGG R06513

4. dTTP:alpha-D-glucose-1-phosphate thymidylyltransferase (MNXR31449_i), EC 2.7.7.24, 2.7.7.33
   H(+) + diphosphate(3-) + dTDP-alpha-D-glucose ⇌ H(+) + dTTP(3-) + alpha-D-glucose 1-phosphate(2-)  (intracellular)
   Genes: Rpal_0123 or MetaCyc_GHPC_125_MONOMER
   KEGG R02328